superpathway of fatty acid biosynthesis II (plant) in an organism or community that the file does not name
Subsystem of ectocyc (bioasp/meneco), a genome-scale metabolic model of an organism or community that the file does not name. It holds 23 reactions.
The model file names no subsystems; reactions are grouped by the subsystem or pathway that their identifiers have in BiGG, VMH, KEGG or MetaCyc, so a group may be only a fragment of its pathway.

1. hexanoyl-[acyl-carrier protein]:malonyl-[acyl-carrier-protein]
   a hexanoyl-[acp]: + a malonyl-[acp]: <-> a 3-oxo-octanoyl-[acp]: + CO2: CO2 + a holo-[acp]:  (CCO-CYTOSOL)

2. butyryl-[acyl-carrier protein]:malonyl-[acyl-carrier-protein]
   a butyryl-[acp]: + a malonyl-[acp]: <-> a 3-oxo-hexanoyl-[acp]: + CO2: CO2 + a holo-[acp]:  (CCO-CYTOSOL)

3. Octanoyl-[acyl-carrier protein]:malonyl-[acyl-carrier-protein]
   an octanoyl-[acp]: + a malonyl-[acp]: <-> a 3-oxo-decanoyl-[acp]: + CO2: CO2 + a holo-[acp]:  (CCO-CYTOSOL)

4. Decanoyl-[acyl-carrier protein]:malonyl-[acyl-carrier-protein]
   a decanoyl-[acp]: + a malonyl-[acp]: <-> a 3-oxo-dodecanoyl-[acp]: + CO2: CO2 + a holo-[acp]:  (CCO-CYTOSOL)

5. dodecanoyl-[acyl-carrier-protein]:malonyl-[acyl-carrier-protein]
   a dodecanoyl-[acp]: + a malonyl-[acp]: <-> a 3-oxo-myristoyl-[acp]: + CO2: CO2 + a holo-[acp]:  (CCO-CYTOSOL)

6. 3-oxo-palmitoyl-[acyl-carrier protein] synthase
   a myristoyl-[acp]: + a malonyl-[acp]: <-> a 3-oxo-palmitoyl-[acp]: + CO2: CO2 + a holo-[acp]:  (CCO-CYTOSOL)

7. Hexadecanoyl-[acyl-carrier-protein]:malonyl-[acyl-carrier-protein]  C-acyltransferase
   a palmitoyl-[acp]: + malonyl-CoA: C24H33N7O19P3S <-> a 3-oxo-stearoyl-[acp]: + CO2: CO2 + coenzyme A: C21H32N7O16P3S  (CCO-CYTOSOL)

8. 3-oxo-stearoyl-[acyl-carrier protein] reductase
   a (R)-3-hydroxystearoyl-[acp]: + NADP+: C21H25N7O17P3 <-> a 3-oxo-stearoyl-[acp]: + NADPH: C21H26N7O17P3 + H+: H  (CCO-CYTOSOL)

9. 3-oxo-palmitoyl-[acyl-carrier protein] reductase
   an (R)-3-hydroxypalmitoyl-[acp]: + NADP+: C21H25N7O17P3 <-> a 3-oxo-palmitoyl-[acp]: + NADPH: C21H26N7O17P3 + H+: H  (CCO-CYTOSOL)

10. (3R)-3-Hydroxytetradecanoyl-[acyl-carrier-protein]:NADP+
   an (3R)-3-hydroxymyristoyl-[acp]: + NADP+: C21H25N7O17P3 <-> a 3-oxo-myristoyl-[acp]: + NADPH: C21H26N7O17P3 + H+: H  (CCO-CYTOSOL)

11. (3R)-3-Hydroxydodecanoyl-[acyl-carrier-protein]:NADP+ oxidoreductase
   a (R)-3-hydroxydodecanoyl-[acp]: + NADP+: C21H25N7O17P3 <-> a 3-oxo-dodecanoyl-[acp]: + NADPH: C21H26N7O17P3 + H+: H  (CCO-CYTOSOL)

12. (3R)-3-Hydroxydecanoyl-[acyl-carrier-protein]:NADP+ oxidoreductase
   an (R)-3-hydroxydecanoyl-[acp]: + NADP+: C21H25N7O17P3 <-> a 3-oxo-decanoyl-[acp]: + NADPH: C21H26N7O17P3 + H+: H  (CCO-CYTOSOL)

13. 3-oxo-octanoyl-[acyl-carrier protein] reductase
   an (R)-3-hydroxyoctanoyl-[acp]: + NADP+: C21H25N7O17P3 <-> a 3-oxo-octanoyl-[acp]: + NADPH: C21H26N7O17P3 + H+: H  (CCO-CYTOSOL)

14. (3R)-3-Hydroxyhexanoyl-[acyl-carrier-protein]:NADP+ oxidoreductase
   an (R)-3-hydroxyhexanoyl-[acp]: + NADP+: C21H25N7O17P3 <-> a 3-oxo-hexanoyl-[acp]: + NADPH: C21H26N7O17P3 + H+: H  (CCO-CYTOSOL)

15. acetoacetyl-[acyl-carrier protein] reductase
   an acetoacetyl-[acp]: + NADPH: C21H26N7O17P3 + H+: H <-> an (R)-3-hydroxybutanoyl-[acp]: + NADP+: C21H25N7O17P3  (CCO-CYTOSOL)

16. enoyl-[acyl-carrier-protein] reductase (NADH) (n-C16:0)
   a palmitoyl-[acp]: + NAD+: C21H26N7O14P2 <-> a trans hexadecenoyl-[acp]: + NADH: C21H27N7O14P2 + H+: H  (CCO-CYTOSOL)

17. enoyl-[acyl-carrier-protein] reductase (NADH) (n-C14:0)
   a myristoyl-[acp]: + NAD+: C21H26N7O14P2 <-> a trans tetradec-2-enoyl-[acp]: + NADH: C21H27N7O14P2 + H+: H  (CCO-CYTOSOL)

18. Dodecanoyl-[acyl-carrier protein]:malonyl-CoA
   a dodecanoyl-[acp]: + NAD+: C21H26N7O14P2 <-> a trans dodec-2-enoyl-[acp]: + NADH: C21H27N7O14P2 + H+: H  (CCO-CYTOSOL)

19. trans-delta2-decenoyl-[acp]-reductase
   a decanoyl-[acp]: + NAD+: C21H26N7O14P2 <-> a trans-delta2-decenoyl-[acp]: + NADH: C21H27N7O14P2 + H+: H  (CCO-CYTOSOL)

20. Octanoyl-[acyl-carrier protein]:malonyl-CoA
   an octanoyl-[acp]: + NAD+: C21H26N7O14P2 <-> a trans oct-2-enoyl-[acp]: + NADH: C21H27N7O14P2 + H+: H  (CCO-CYTOSOL)

21. Hexanoyl-[acyl-carrier protein]:malonyl-CoA
   a hexanoyl-[acp]: + NAD+: C21H26N7O14P2 <-> a trans hex-2-enoyl-[acp]: + NADH: C21H27N7O14P2 + H+: H  (CCO-CYTOSOL)

22. crotonyl-[acp] reductase
   a crotonyl-[acp]: + NADH: C21H27N7O14P2 + H+: H <-> a butyryl-[acp]: + NAD+: C21H26N7O14P2  (CCO-CYTOSOL)

23. rxn07579
   a stearoyl-[acp]: + NAD+: C21H26N7O14P2 <-> a trans-octadec-2-enoyl-[acp]: + NADH: C21H27N7O14P2 + H+: H  (CCO-CYTOSOL)